One subsystem of Parageobacillus thermoglucosidasius NCIMB 11955 genome-scale model (biosustain/p-thermo), a genome-scale metabolic model of Parageobacillus thermoglucosidasius: 45 reactions and 71 genes.
The model file names no subsystems; reactions are grouped by the subsystem or pathway that their identifiers have in BiGG, VMH, KEGG or MetaCyc, so a group may be only a fragment of its pathway.

1. UDP-glucose 4-epimerase, EC 5.1.3.2
   UDP-glucose <=> UDP-D-galactose  (cytosol)
   Genes: RTMO02552 or RTMO02518
   Rhea 22168; KEGG R00291; MetaNetX MNXR143428

2. UDP-glucose:alpha-D-galactose-1-phosphate uridylyltransferase, EC 2.7.7.12
   Alpha-D-Galactose 1-phosphate + UDP-glucose <=> D-Glucose + UDP-D-galactose  (cytosol)
   Genes: RTMO12345
   Rhea 13989; KEGG R00955; MetaNetX MNXR143436

3. alpha-D-glucose 1,6-phosphomutase, EC 5.4.2.2, 5.4.2.8, 5.4.2.5
   D-Glucose <=> Glucose 6-phosphate  (cytosol)
   Genes: RTMO05282 or RTMO02036
   KEGG R08639; MetaNetX MNXR102548

4. 4-hydroxy-2-oxopentanoate pyruvate-lyase (acetaldehyde-forming), EC 4.1.3.39, 4.1.2.n4, 4.1.2.-
   4-Hydroxy-2-oxopentanoate => Acetaldehyde + H+ + Pyruvate  (cytosol)
   Genes: RTMO01252 or RTMO03547 or RTMO01887
   Rhea 22624; KEGG R00750; MetaNetX MNXR100679

5. Acetaldehyde:NAD+ oxidoreductase, EC 1.2.1.3
   Acetaldehyde + H2O + NAD+ => Acetate + 2 H+ + NADH  (cytosol)
   Genes: RTMO02613 or RTMO03923 or RTMO02577 or RTMO02625 or RTMO03151 or RTMO00551 or RTMO01884
   Rhea 25294; KEGG R00710; MetaNetX MNXR95749

6. N-Acetyl-D-glucosamine-6-phosphate amidohydrolase, EC 3.5.1.25
   N-Acetyl-D-glucosamine + H2O <=> Acetate + D-Glucosamine  (cytosol)
   Genes: RTMO01051
   Rhea 22936; KEGG R02059; MetaNetX MNXR95528

7. D-glucosamine-6-phosphate ketol-isomerase(deaminating), EC 3.5.99.6
   D-Glucosamine + H2O <=> D-Fructose 6-phosphate + Ammonium  (cytosol)
   Genes: RTMO01048
   Rhea 12172; KEGG R00765; MetaNetX MNXR99905

8. D-mannose-6-phosphate aldose-ketose-isomerase, EC 5.3.1.8
   D-Mannose-6-phosphate <=> D-Fructose 6-phosphate  (cytosol)
   Genes: RTMO00243 or RTMO02851
   KEGG R01819; MetaNetX MNXR101382

9. D-Mannitol-1-phosphate:NAD+ 5-oxidoreductase, EC 1.1.1.17
   D-Mannitol + NAD+ <=> D-Fructose 6-phosphate + H+ + NADH  (cytosol)
   Genes: RTMO01654
   KEGG R02703; MetaNetX MNXR101311

10. Sorbitol-6-phosphate dehydrogenase, EC 1.1.1.140
   NAD+ + D-Sorbitol 6-phosphate <=> D-Fructose 6-phosphate + NADH  (cytosol)
   Genes: G_RTMO06015 [RTMO06015]
   Rhea 19840, 19839; KEGG R05607; MetaNetX MNXR104285

11. 2-deoxy-D-ribose-5-phosphate acetaldehyde-lyase (D-glyceraldehyde-3-phosphate-forming), EC 4.1.2.4
   2-Deoxy-D-ribose 5-phosphate <=> Acetaldehyde + Glyceraldehyde 3-phosphate  (cytosol)
   Genes: RTMO04143
   Rhea 12821; KEGG R01066; MetaNetX MNXR97787

12. Tagatose-bisphosphate aldolase, EC 4.1.2.40
   D-Tagatose 1,6-bisphosphate <=> Glyceronephosphate + Glyceraldehyde 3-phosphate  (cytosol)
   Genes: G_RTMO06040 [RTMO06040]
   Rhea 22949, 22950; KEGG R01069; MetaNetX MNXR104798

13. Glycerone phosphate phosphohydrolase, EC 3.1.3.-, 3.1.3.2, 3.1.3.1
   Glyceronephosphate + H2O => Glycerone + H+ + Orthophosphate  (cytosol)
   Genes: RTMO01667
   Rhea 51728; KEGG R01010; MetaNetX MNXR95764

14. glycerol:NAD+ 2-oxidoreductase, EC 1.1.1.6
   Glycerol + NAD+ <=> Glycerone + H+ + NADH  (cytosol)
   Genes: RTMO01554 or RTMO03920
   Rhea 13769; KEGG R01034; MetaNetX MNXR100326

15. Rhamnulose-1-phosphate aldolase, EC 4.1.2.19
   H+ + L-Rhamnulose 1-phosphate <=> Glyceronephosphate + L-Lactaldehyde  (cytosol)
   Genes: G_RTMO06025 [RTMO06025]
   Rhea 19689, 19691; KEGG R02263; MetaNetX MNXR104043

16. (R)-Methylmalonyl-CoA CoA-carbonylmutase, EC 5.4.99.2
   5 H+ + Succinyl-CoA => L-Methylmalonyl-CoA  (cytosol)
   Genes: RTMO04208 or RTMO03806 or RTMO01135
   Rhea 22888; KEGG R00833; MetaNetX MNXR101661

17. Methylmalonyl-CoA epimerase, EC 5.1.99.1
   4 H+ + (S)-2-Methyl-3-oxopropanoyl-CoA <=> L-Methylmalonyl-CoA  (cytosol)
   Genes: RTMO01130
   Rhea 20553; KEGG R02765; MetaNetX MNXR101657

18. ATP:glycerol 3-phosphotransferase, EC 2.7.1.30
   ATP + Glycerol => ADP + sn-Glycerol + H+  (cytosol)
   Genes: RTMO03692
   Rhea 21644; KEGG R00847; MetaNetX MNXR100348

19. sn-Glycerol-3-phosphate:NADP+ 2-oxidoreductase, EC 1.1.1.94
   sn-Glycerol + NADP+ => Glyceronephosphate + NADPH  (cytosol)
   Genes: RTMO01003
   Rhea 11096; KEGG R00844; MetaNetX MNXR99877

20. D-Ribose 1,5-phosphomutase, EC 5.4.2.7
   Ribose 1-phosphate <=> D-Ribose 5-phosphate  (cytosol)
   Genes: RTMO05282 or RTMO02036 or RTMO01099
   Rhea 18793; KEGG R01057; MetaNetX MNXR141225

21. D-Glycerate:NAD+ 2-oxidoreductase, EC 1.1.1.29, 1.1.1.81
   H+ + Hydroxypyruvate + NADH => D-Glycerate + NAD+  (cytosol)
   Genes: RTMO03094
   Rhea 17905; KEGG R01388; MetaNetX MNXR100325

22. D-Glycerate:NADP+ 2-oxidoreductase, EC 1.1.1.81
   H+ + Hydroxypyruvate + NADPH => D-Glycerate + NADP+  (cytosol)
   Genes: RTMO03094
   Rhea 18657; KEGG R01392; MetaNetX MNXR100336

23. D-xylose aldose-ketose-isomerase, EC 5.3.1.5
   D-Xylose <=> D-Xylulose  (cytosol)
   Genes: RTMO01748
   Rhea 22816; KEGG R01432; MetaNetX MNXR105253

24. ATP:D-xylulose 5-phosphotransferase, EC 2.7.1.17
   ATP + D-Xylulose => ADP + D-Xylulose 5-phosphate  (cytosol)
   Genes: RTMO01749
   Rhea 10964; KEGG R01639; MetaNetX MNXR105255

25. L-ribulose-5-phosphate 4-epimerase, EC 5.1.3.4
   L-Ribulose 5-phosphate <=> D-Xylulose 5-phosphate  (cytosol)
   Genes: RTMO02157
   Rhea 22368; KEGG R05850; MetaNetX MNXR103434

26. ATP:D-Gluconate 6-phosphotransferase, EC 2.7.1.12
   ATP + D-Gluconate => 6-Phospho-D-gluconate + ADP  (cytosol)
   Genes: RTMO01669
   Rhea 19433; KEGG R01737; MetaNetX MNXR100390

27. L-Arabinose aldose-ketose-isomerase, EC 5.3.1.4
   L-Arabinose <=> L-Ribulose  (cytosol)
   Genes: RTMO01728
   Rhea 14821; KEGG R01761; MetaNetX MNXR107160

28. ATP:L-ribulose 5-phosphotransferase, EC 2.7.1.16
   ATP + L-Ribulose => ADP + L-Ribulose 5-phosphate  (cytosol)
   Genes: RTMO01727
   Rhea 22072; KEGG R02439; MetaNetX MNXR103433

29. ATP:D-fructose-1-phosphate 6-phosphotransferase, EC 2.7.1.56
   ATP + D-Fructose 1-phosphate => ADP + D-Fructose  (cytosol)
   Genes: RTMO01784
   Rhea 14213; KEGG R02071; MetaNetX MNXR107296

30. 2-deoxy-D-ribose 1-phosphate 1,5-phosphomutase, EC 5.4.2.7
   2-Deoxy-D-ribose <=> 2-Deoxy-D-ribose 5-phosphate  (cytosol)
   Genes: RTMO01099
   Rhea 27658; KEGG R02749; MetaNetX MNXR103116

31. ribokinase, EC 2.7.1.15
   ATP + Deoxyribose => 2-Deoxy-D-ribose 5-phosphate + ADP  (cytosol)
   Genes: RTMO02207
   Rhea 30871; KEGG R02750; MetaNetX MNXR97781

32. Butanal dehydrogenase (NADH), EC 1.1.1.-
   Butanal + H+ + NADH => 1-Butanol + NAD+  (cytosol)
   Genes: RTMO01107 or RTMO05206 or RTMO05835 or RTMO02261 or RTMO05629 or RTMO01643 or RTMO02259 or RTMO00898 or RTMO02260 or RTMO02545 or RTMO03137 or RTMO01041 or RTMO05158 or RTMO02838
   Rhea 33199; KEGG R03544; MetaNetX MNXR95728

33. Sucrose 6-phosphate fructohydrolase, EC 3.2.1.26
   H2O + H+ + Sucrose 6-phosphate => D-Fructose + Glucose 6-phosphate  (cytosol)
   Genes: RTMO02808
   KEGG R03921; MetaNetX MNXR99590

34. D-glucose aldose-ketose-isomerase, EC 5.3.1.5
   D-Glucose <=> D-Fructose  (cytosol)
   Genes: RTMO01748
   Rhea 28546; KEGG R00307; MetaNetX MNXR105254

35. ATP:D-fructose 6-phosphotransferase, EC 2.7.1.1, 2.7.1.4
   ATP + D-Fructose => ADP + D-Fructose 6-phosphate  (cytosol)
   Genes: RTMO02454
   KEGG R00867; MetaNetX MNXR100614

36. Arbutin 6-phosphate glucohydrolase, EC 3.2.1.86
   Arbutin 6-phosphate + H2O + H+ => Glucose 6-phosphate + p-Benzenediol  (cytosol)
   Genes: RTMO03636 or RTMO02650
   Rhea 28510; KEGG R05133; MetaNetX MNXR109344

37. melibiose galactohydrolase, EC 3.2.1.22
   H2O + melibiose => D-Galactose + D-Glucose  (cytosol)
   Genes: RTMO02513
   KEGG R01101, R06091

38. ATP:alpha-D-galactose 1-phosphotransferase, EC 2.7.1.6
   ATP + D-Galactose <=> ADP + Alpha-D-Galactose 1-phosphate  (cytosol)
   Genes: RTMO02517
   Rhea 13553; KEGG R01092; MetaNetX MNXR99985

39. propanoyl-CoA:formate C-propanoyltransferase, EC 2.3.1.-, 2.3.1.54
   2-Oxobutanoate + CoA + H+ => Formate + Propanoyl-CoA  (cytosol)
   Genes: RTMO02835 or RTMO02836
   Rhea 28054; KEGG R06987; MetaNetX MNXR102135

40. propanoyl-CoA:phosphate propanoyltransferase, EC 2.3.1.222
   Orthophosphate + Propanoyl-CoA => CoA + Propanoyl phosphate  (cytosol)
   Genes: RTMO04839
   Rhea 28046; KEGG R00921; MetaNetX MNXR102416

41. (R)-lactate hydro-lyase (adding N-acetyl-D-glucosamine 6-phosphate, EC 4.2.1.126
   N-Acetylmuramic acid 6-phosphate + H2O + H+ <=> N-Acetyl-D-glucosamine + (R)-Lactate  (cytosol)
   Genes: RTMO03966
   Rhea 26410; KEGG R08555; MetaNetX MNXR95273

42. L-rhamnose isomerase, EC 5.3.1.14
   L-rhamnose <=> L-Rhamnulose  (cytosol)
   Genes: G_RTMO06023 [RTMO06023]
   Rhea 23161, 23163; KEGG R02437; MetaNetX MNXR104038

43. Rhamnulokinase, EC 2.7.1.5
   ATP + L-Rhamnulose => ADP + H+ + L-Rhamnulose 1-phosphate  (cytosol)
   Genes: G_RTMO06024 [RTMO06024]
   Rhea 20119, 20117; KEGG R03014; MetaNetX MNXR104039

44. NAD-dependent Methanol dehydrogenase, EC 1.1.1.244
   Methanol + NAD+ <=> Formaldehyde + H+ + NADH  (cytosol)
   Genes: G_RTMO06037 [RTMO06037]
   KEGG R00605; MetaNetX MNXR95708

45. D-Tagatose-1-phosphate kinase
   ATP + H+ + D-Tagatose 1-phosphate => ADP + D-Tagatose 1,6-bisphosphate  (cytosol)
   Genes: G_RTMO06039 [RTMO06039]
   Note: Assumed reaction from experimental data and bioinformatic indication

Subsystem: Alternate Carbon Metabolism